One subsystem of AGORA 1.03 Eubacterium rectale ATCC 33656, a genome-scale metabolic model of Eubacterium rectale ATCC 33656: 9 reactions and 4 genes.

- Acetyl-CoA + Butanoyl-CoA <-> 3-Oxohexanoyl-CoA + CoA in the cytosol. acetyl-CoA C-acyltransferase (butanoyl-CoA) (r) (EC 2.3.1.16, 2.3.1.9), encoded by 515619.16.peg.667 or 515619.16.peg.667.
- Acetyl-CoA + Hexanoyl-CoA (n-C6:0CoA) <-> 3-Oxooctanoyl-CoA + CoA in the cytosol. acetyl-CoA C-acyltransferase (hexanoyl-CoA) (r) (EC 2.3.1.9), encoded by 515619.16.peg.667.
- Acetyl-CoA + Octanoyl-CoA (n-C8:0CoA) <-> 3-Oxodecanoyl-CoA + CoA in the cytosol. acetyl-CoA C-acyltransferase (octanoyl-CoA) (r) (EC 2.3.1.16, 2.3.1.9), encoded by 515619.16.peg.667.
- Acetyl-CoA + Decanoyl-CoA (n-C10:0CoA) <-> 3-Oxododecanoyl-CoA + CoA in the cytosol. acetyl-CoA C-acyltransferase (decanoyl-CoA) (r) (EC 2.3.1.9), encoded by 515619.16.peg.667.
- Acetyl-CoA + Dodecanoyl-CoA (n-C12:0CoA) <-> 3-Oxotetradecanoyl-CoA + CoA in the cytosol. acetyl-CoA C-acyltransferase (dodecanoyl-CoA) (r) (EC 2.3.1.16, 2.3.1.9), encoded by 515619.16.peg.667.
- Acetyl-CoA + Tetradecanoyl-CoA (n-C14:0CoA) <-> 3-oxopalmitoyl-CoA(4-) + CoA in the cytosol. acetyl-CoA C-acyltransferase (tetradecanoyl-CoA) (r) (EC 2.3.1.155, 2.3.1.16, 2.3.1.9), encoded by 515619.16.peg.667.
- Acetyl-CoA + ATP + Bicarbonate -> ADP + H+ + Malonyl-CoA + phosphate in the cytosol. Acetyl Coenzyme A Carboxylase (EC 6.4.1.2), no gene assigned.
- acyl carrier protein + Malonyl-CoA <-> CoA + Malonyl-[acyl-carrier protein] in the cytosol. Malonyl Coenzyme A-Acp Transacylase (EC 2.3.1.-, 2.3.1.0, 2.3.1.39), encoded by 515619.16.peg.2866.
- acyl carrier protein + Acetyl-CoA <-> Acetyl-ACP + CoA in the cytosol. Acetyl Coenzyme A Acp Transacylase (EC 2.3.1.-, 2.3.1.179, 2.3.1.180), encoded by 515619.16.peg.2861 and 515619.16.peg.2864.

Subsystem: Fatty acid oxidation